One subsystem of blankName (saracardoso/Metabolic_Models), a genome-scale metabolic model of Homo sapiens: 56 reactions and 3 genes.

1. MAR02591, EC 2.3.1.21
   CoA + O-acetylcarnitine -> acetyl-CoA + L-carnitine  (cytosol)
   Genes: CPT1A or CPT1C or CPT1B
   Evidence: PMID 14598172, 2351134, 6361812, 8132483
   KEGG R02396; MetaNetX MNXR96926 Closed in the default model.

2. MAR00159, EC 2.3.1.21
   butyryl-CoA + L-carnitine <-> CoA + O-butanoylcarnitine  (cytosol)
   Genes: CPT1A or CPT1C or CPT1B
   Evidence: PMID 12133002, 4475632, 5810070

3. MAR02594, EC 2.3.1.21
   CoA + O-propanoylcarnitine <-> L-carnitine + propanoyl-CoA  (cytosol)
   Genes: CPT1A or CPT1C or CPT1B
   Evidence: PMID 12133002, 4475632, 5810070

4. MAR02599, EC 2.3.1.21
   CoA + malonyl-carnitin <-> L-carnitine + malonyl-CoA  (cytosol)
   Genes: CPT1A or CPT1C or CPT1B
   Evidence: PMID 1735445, 1988962, 2355017, 6361812, 7892212
   KEGG R01923; MetaNetX MNXR105343, MNXR107232

5. MAR02602, EC 2.3.1.21
   CoA + dodecanoylcarnitine <-> lauroyl-CoA + L-carnitine  (cytosol)
   Genes: CPT1A or CPT1C or CPT1B

6. MAR02605, EC 2.3.1.21
   CoA + tridecanoylcarnitine <-> L-carnitine + tridecanoyl-CoA  (cytosol)
   Genes: CPT1A or CPT1C or CPT1B

7. MAR02608, EC 2.3.1.21
   CoA + tetradecanoylcarnitine <-> L-carnitine + myristoyl-CoA  (cytosol)
   Genes: CPT1A or CPT1C or CPT1B

8. MAR02611, EC 2.3.1.21
   (9E)-tetradecenoyl-CoA + L-carnitine -> CoA + tetradecenoylcarnitine(5)  (cytosol)
   Genes: CPT1A or CPT1C or CPT1B Closed in the default model.

9. MAR02614, EC 2.3.1.21
   (7Z)-tetradecenoyl-CoA + L-carnitine -> CoA + tetradecenoylcarnitine(7)  (cytosol)
   Genes: CPT1A or CPT1C or CPT1B Closed in the default model.

10. MAR02620, EC 2.3.1.21
   5-tetradecenoyl-CoA + L-carnitine <-> CoA + tetradecenoylcarnitine(9)  (cytosol)
   Genes: CPT1A or CPT1C or CPT1B

11. MAR02623, EC 2.3.1.21
   CoA + pentadecanoylcarnitine <-> L-carnitine + pentadecanoyl-CoA  (cytosol)
   Genes: CPT1A or CPT1C or CPT1B

12. MAR02633, EC 2.3.1.21
   7-hexadecenoyl-CoA + L-carnitine -> CoA + hexadecenoylcarnitine(9)  (cytosol)
   Genes: CPT1A or CPT1C or CPT1B Closed in the default model.

13. MAR02642, EC 2.3.1.21
   CoA + heptadecanoylcarnitine <-> heptadecanoyl-CoA + L-carnitine  (cytosol)
   Genes: CPT1A or CPT1C or CPT1B

14. MAR02648, EC 2.3.1.21
   (10Z)-heptadecenoyl-CoA + L-carnitine <-> CoA + heptadecenoylcarnitine(7)  (cytosol)
   Genes: CPT1A or CPT1C or CPT1B

15. MAR02651, EC 2.3.1.21
   9-heptadecenoyl-CoA + L-carnitine <-> CoA + heptadecenoylcarnitine(8)  (cytosol)
   Genes: CPT1A or CPT1C or CPT1B

16. MAR02654, EC 2.3.1.21
   CoA + stearoylcarnitine <-> L-carnitine + stearoyl-CoA  (cytosol)
   Genes: CPT1A or CPT1C or CPT1B

17. MAR02657, EC 2.3.1.21
   (13Z)-octadecenoyl-CoA + L-carnitine -> CoA + octadecenoylcarnitine(5)  (cytosol)
   Genes: CPT1A or CPT1C or CPT1B Closed in the default model.

18. MAR02660, EC 2.3.1.21
   CoA + octadecenoylcarnitine(7) <-> cis-vaccenoyl-CoA + L-carnitine  (cytosol)
   Genes: CPT1A or CPT1C or CPT1B

19. MAR02666, EC 2.3.1.21
   (9E)-octadecenoyl-CoA + L-carnitine -> (9E)-octadecenoylcarnitine + CoA  (cytosol)
   Genes: CPT1A or CPT1C or CPT1B Closed in the default model.

20. MAR02669, EC 2.3.1.21
   (7Z)-octadecenoyl-CoA + L-carnitine <-> CoA + octadecenoylcarnitine(11)  (cytosol)
   Genes: CPT1A or CPT1C or CPT1B

21. MAR02672, EC 2.3.1.21
   (6Z,9Z)-octadecadienoyl-CoA + L-carnitine <-> (6Z,9Z)-octadecadienoylcarnitine + CoA  (cytosol)
   Genes: CPT1A or CPT1C or CPT1B

22. MAR02675, EC 2.3.1.21
   CoA + nonadecanoylcarnitine <-> L-carnitine + nonadecanoyl-CoA  (cytosol)
   Genes: CPT1A or CPT1C or CPT1B

23. MAR02678, EC 2.3.1.21
   CoA + eicosanoylcarnitine <-> eicosanoyl-CoA + L-carnitine  (cytosol)
   Genes: CPT1A or CPT1C or CPT1B

24. MAR02681, EC 2.3.1.21
   (13Z)-eicosenoyl-CoA + L-carnitine <-> CoA + eicosenoylcarnitine(7)  (cytosol)
   Genes: CPT1A or CPT1C or CPT1B

25. MAR02684, EC 2.3.1.21
   (11Z)-eicosenoyl-CoA + L-carnitine <-> CoA + eicosenoylcarnitine(9)  (cytosol)
   Genes: CPT1A or CPT1C or CPT1B

26. MAR02687, EC 2.3.1.21
   9-eicosenoyl-CoA + L-carnitine <-> CoA + eicosenoylcarnitine(11)  (cytosol)
   Genes: CPT1A or CPT1C or CPT1B

27. MAR02690, EC 2.3.1.21
   (8Z,11Z)-eicosadienoyl-CoA + L-carnitine <-> (8Z,11Z)-eicosadienoylcarnitine + CoA  (cytosol)
   Genes: CPT1A or CPT1C or CPT1B

28. MAR02693, EC 2.3.1.21
   (5Z,8Z,11Z)-eicosatrienoyl-CoA + L-carnitine <-> (5Z,8Z,11Z)-eicosatrienoylcarnitine + CoA  (cytosol)
   Genes: CPT1A or CPT1C or CPT1B

29. MAR02699, EC 2.3.1.21
   CoA + heneicosanoylcarnitine <-> heneicosanoyl-CoA + L-carnitine  (cytosol)
   Genes: CPT1A or CPT1C or CPT1B

30. MAR02702, EC 2.3.1.21
   CoA + docosanoylcarnitine <-> docosanoyl-CoA + L-carnitine  (cytosol)
   Genes: CPT1A or CPT1C or CPT1B

31. MAR02705, EC 2.3.1.21
   (13Z)-docosenoyl-CoA + L-carnitine <-> CoA + docosenoylcarnitine  (cytosol)
   Genes: CPT1A or CPT1C or CPT1B

32. MAR02708, EC 2.3.1.21
   (11Z)-docosenoyl-CoA + L-carnitine <-> CoA + docosenoylcarnitine(11)  (cytosol)
   Genes: CPT1A or CPT1C or CPT1B

33. MAR02711, EC 2.3.1.21
   CoA + octadecatrienoylcarnitine <-> L-carnitine + linolenoyl-CoA  (cytosol)
   Genes: CPT1A or CPT1C or CPT1B

34. MAR02714, EC 2.3.1.21
   (6Z,9Z,12Z,15Z)-octadecatetraenoyl-CoA + L-carnitine <-> (6Z,9Z,12Z,15Z)-octadecatetraenoylcarnitine + CoA  (cytosol)
   Genes: CPT1A or CPT1C or CPT1B

35. MAR02717, EC 2.3.1.21
   (8Z,11Z,14Z,17Z)-eicosatetraenoyl-CoA + L-carnitine <-> (8Z,11Z,14Z,17Z)-eicosatetraenoylcarnitine + CoA  (cytosol)
   Genes: CPT1A or CPT1C or CPT1B

36. MAR02720, EC 2.3.1.21
   (5Z,8Z,11Z,14Z,17Z)-eicosapentaenoyl-CoA + L-carnitine <-> (5Z,8Z,11Z,14Z,17Z)-eicosapentaenoylcarnitine + CoA  (cytosol)
   Genes: CPT1A or CPT1C or CPT1B

37. MAR02726, EC 2.3.1.21
   (7Z,10Z,13Z,16Z,19Z)-docosapentaenoyl-CoA + L-carnitine <-> (7Z,10Z,13Z,16Z,19Z)-docosapentaenoylcarnitine + CoA  (cytosol)
   Genes: CPT1A or CPT1C or CPT1B

38. MAR02730, EC 2.3.1.21
   (4Z,7Z,10Z,13Z,16Z,19Z)-docosahexaenoyl-CoA + L-carnitine <-> CoA + docosahexaenoylcarnitine  (cytosol)
   Genes: CPT1A or CPT1C or CPT1B

39. MAR02733, EC 2.3.1.21
   (11Z,14Z,17Z)-eicosatrienoyl-CoA + L-carnitine <-> (11Z,14Z,17Z)-eicosatrienoylcarnitine + CoA  (cytosol)
   Genes: CPT1A or CPT1C or CPT1B

40. MAR02736, EC 2.3.1.21
   13,16,19-docosatrienoyl-CoA + L-carnitine <-> 13,16,19-docosatrienoylcarnitine + CoA  (cytosol)
   Genes: CPT1A or CPT1C or CPT1B

41. MAR02739, EC 2.3.1.21
   10,13,16,19-docosatetraenoyl-CoA + L-carnitine <-> 10,13,16,19-docosatetraenoylcarnitine + CoA  (cytosol)
   Genes: CPT1A or CPT1C or CPT1B

42. MAR02746, EC 2.3.1.21
   CoA + gamma-linolenoylcarnitine <-> gamma-linolenoyl-CoA + L-carnitine  (cytosol)
   Genes: CPT1A or CPT1C or CPT1B

43. MAR02752, EC 2.3.1.21
   CoA + eicosatrienoylcarnitine <-> dihomo-gamma-linolenoyl-CoA + L-carnitine  (cytosol)
   Genes: CPT1A or CPT1C or CPT1B

44. MAR02755, EC 2.3.1.21
   arachidonyl-carnitine + CoA <-> arachidonyl-CoA + L-carnitine  (cytosol)
   Genes: CPT1A or CPT1C or CPT1B
   Evidence: PMID 1735445, 1988962, 2355017, 6361812, 7892212
   KEGG R01923; MetaNetX MNXR107232, MNXR96400

45. MAR02759, EC 2.3.1.21
   (7Z,10Z,13Z,16Z)-docosatetraenoyl-CoA + L-carnitine <-> CoA + ocosatetraenoylcarnitine  (cytosol)
   Genes: CPT1A or CPT1C or CPT1B

46. MAR02762, EC 2.3.1.21
   (4Z,7Z,10Z,13Z,16Z)-docosapentaenoyl-CoA + L-carnitine <-> (4Z,7Z,10Z,13Z,16Z)-docosapentaenoylcarnitine + CoA  (cytosol)
   Genes: CPT1A or CPT1C or CPT1B

47. MAR02768, EC 2.3.1.21
   (11Z,14Z)-eicosadienoyl-CoA + L-carnitine <-> CoA + eicosadienoylcarnitine  (cytosol)
   Genes: CPT1A or CPT1C or CPT1B

48. MAR02771, EC 2.3.1.21
   (13Z,16Z)-docosadienoyl-CoA + L-carnitine <-> (13Z,16Z)-docosadienoylcarnitine + CoA + H+  (cytosol)
   Genes: CPT1A or CPT1C or CPT1B

49. MAR02774, EC 2.3.1.21
   10,13,16-docosatrienoyl-CoA + L-carnitine <-> 10,13,16-docosatrienoylcarnitine + CoA  (cytosol)
   Genes: CPT1A or CPT1C or CPT1B

50. MAR02877, EC 2.3.1.21
   12,15,18,21-tetracosatetraenoyl-CoA + L-carnitine <-> 12,15,18,21-tetracosatetraenoylcarnitine + CoA  (cytosol)
   Genes: CPT1A or CPT1C or CPT1B

51. MAR03032, EC 2.3.1.21
   CoA + L-octanoylcarnitine <-> L-carnitine + octanoyl-CoA  (cytosol)
   Genes: CPT1A or CPT1C or CPT1B
   Evidence: PMID 1735445, 1988962, 2355017, 6361812, 7892212
   KEGG R03779

52. MAR03521
   4(R),8-dimethyl-nonanoyl-CoA + L-carnitine <-> 4,8-dimethylnonanoylcarnitine + CoA  (cytosol)
   MetaNetX MNXR96377

53. MAR02626, EC 2.3.1.21
   CoA + L-palmitoylcarnitine -> L-carnitine + palmitoyl-CoA  (cytosol)
   Genes: CPT1A or CPT1C or CPT1B
   Evidence: PMID 1735445, 1988962, 2355017, 6361812, 7892212, 14517221, 9691089, 11790793, 14711372, 11356169, 9344464
   KEGG R01923; MetaNetX MNXR107232, MNXR96384 Closed in the default model.

54. MAR02636, EC 2.3.1.21
   CoA + palmitoleoyl-carnitine -> L-carnitine + palmitoleoyl-CoA  (cytosol)
   Genes: CPT1A or CPT1C or CPT1B
   Evidence: PMID 1735445, 1988962, 2355017, 6361812, 7892212
   KEGG R01923; MetaNetX MNXR107232 Closed in the default model.

55. MAR02663, EC 2.3.1.21
   CoA + L-oleoylcarnitine -> L-carnitine + oleoyl-CoA  (cytosol)
   Genes: CPT1A or CPT1C or CPT1B
   Evidence: PMID 1735445, 1988962, 2355017, 6361812, 7892212 Closed in the default model.

56. MAR02742, EC 2.3.1.21
   CoA + linoleic-carnitine -> L-carnitine + linoleoyl-CoA  (cytosol)
   Genes: CPT1A or CPT1C or CPT1B
   Evidence: PMID 1735445, 1988962, 2355017, 6361812, 7892212
   KEGG R01923; MetaNetX MNXR107232 Closed in the default model.

Genes: CPT1A, CPT1C, CPT1B

Subsystem: Carnitine shuttle (cytosolic)